One subsystem of GCA_014131695.1 (dienerlab/2026_strain_course), a genome-scale metabolic model of an organism or community that the file does not name: 21 reactions and 5 genes.

- ATP + 2'-Deoxy-5-hydroxymethylcytidine-5'-diphosphate ⇌ ADP + 2'-Deoxy-5-hydroxymethylcytidine-5'-triphosphate in the cytosol. ATP:2'-deoxy-5-hydroxymethylcytidine-5'-diphosphate phosphotransferase (EC 2.7.4.6), no gene assigned.
- ATP + UDP ⇌ ADP + UTP in the cytosol. ATP:UDP phosphotransferase (EC 2.7.4.6), no gene assigned.
- H+ + UTP + Formate → H2O + CO2 + dUTP in the cytosol. Anaerobic Uridine desoxribonucleotide-triphosphate reductase (EC 1.1.98.6), encoded by CP036346_1_2460 or CP036346_1_262 or CP036346_1_263.
- ATP + dUDP ⇌ ADP + dUTP in the cytosol. ATP:dUDP phosphotransferase (EC 2.7.4.6), no gene assigned.
- ATP + GDP ⇌ ADP + GTP in the cytosol. ATP:GDP phosphotransferase (EC 2.7.4.6), no gene assigned.
- ATP + NDP ⇌ ADP + NTP in the cytosol. ATP:nucleoside-diphosphate phosphotransferase (EC 2.7.4.6), no gene assigned.
- ATP + CDP ⇌ ADP + CTP in the cytosol. ATP:CDP phosphotransferase (EC 2.7.4.6), no gene assigned.
- H+ + Formate + CTP → H2O + CO2 + dCTP in the cytosol. Anaerobic Cytosine desoxribonucleotide-triphosphate reductase (EC 1.1.98.6), encoded by CP036346_1_2460 or CP036346_1_262 or CP036346_1_263.
- ATP + dCDP ⇌ ADP + dCTP in the cytosol. ATP:dCDP phosphotransferase (EC 2.7.4.6), no gene assigned.
- ATP + IDP ⇌ ADP + ITP in the cytosol. ATP:IDP phosphotransferase (EC 2.7.4.6), no gene assigned.
- ATP + dTDP ⇌ ADP + TTP in the cytosol. ATP:dTDP phosphotransferase (EC 2.7.4.6), no gene assigned.
- ATP + dIDP ⇌ ADP + dITP in the cytosol. ATP:dIDP phosphotransferase (EC 2.7.4.6), no gene assigned.
- H+ + ATP + Formate → H2O + CO2 + dATP in the cytosol. Anaerobic Adenosine desoxribonucleotide-triphosphate reductase (EC 1.1.98.6), encoded by CP036346_1_2460 or CP036346_1_262 or CP036346_1_263.
- ATP + dADP ⇌ ADP + dATP in the cytosol. ATP:dADP phosphotransferase (EC 2.7.4.6), no gene assigned.
- H+ + Formate + GTP → H2O + CO2 + dGTP in the cytosol. Anaerobic Guanine desoxribonucleotide-triphosphate reductase (EC 1.1.98.6), encoded by CP036346_1_2460 or CP036346_1_262 or CP036346_1_263.
- ATP + dGDP ⇌ ADP + dGTP in the cytosol. ATP:dGDP phosphotransferase (EC 2.7.4.6), no gene assigned.
- ADP + trdrd → H2O + dADP + trdox in the cytosol. 2'-Deoxyadenosine 5'-diphosphate:oxidized-thioredoxin 2'-oxidoreductase (EC 1.17.4.1), encoded by CP036346_1_1143 and CP036346_1_1144.
- H2O + trdox + 2'-Deoxyribonucleoside diphosphate ⇌ trdrd + Ribonucleoside diphosphate in the cytosol. 2'-Deoxyribonucleoside diphosphate:oxidized-thioredoxin 2'-oxidoreductase (EC 1.17.4.1), encoded by CP036346_1_1143 and CP036346_1_1144.
- GDP + trdrd → H2O + dGDP + trdox in the cytosol. 2'-Deoxyguanosine 5'-diphosphate:oxidized-thioredoxin 2'-oxidoreductase (EC 1.17.4.1), encoded by CP036346_1_1143 and CP036346_1_1144.
- UDP + trdrd → H2O + dUDP + trdox in the cytosol. 2'-Deoxyuridine 5'-diphosphate:oxidized-thioredoxin 2'-oxidoreductase (EC 1.17.4.1), encoded by CP036346_1_1143 and CP036346_1_1144.
- CDP + trdrd → H2O + dCDP + trdox in the cytosol. 2'-Deoxycytidine diphosphate:oxidized-thioredoxin 2'-oxidoreductase (EC 1.17.4.1), encoded by CP036346_1_1143 and CP036346_1_1144.

Genes: CP036346_1_1143, CP036346_1_1144, CP036346_1_2460, CP036346_1_262, CP036346_1_263

Subsystem: adenosine deoxyribonucleotides de novo biosynthesis II